acAMD-5_SEED_model (celawson87/reverseEcology): Terpenoid backbone biosynthesis
Organism: an organism or community that the file does not name
7 reactions and 5 genes.
The model file names no subsystems; reactions are grouped by the subsystem or pathway that their identifiers have in BiGG, VMH, KEGG or MetaCyc, so a group may be only a fragment of its pathway.

1. ATP: 4-(Cytidine 5'-diphospho)-2-C-methyl-D-erythritol, EC 2.7.1.148
   4--cytidine5-diphospho-2-C-methyl-D-erythritol + ATP <=> 2-phospho-4--cytidine5-diphospho-2-C-methyl-D-erythritol + ADP  (cytosol_0)
   Genes: kb|g.261693.CDS.603

2. 2-Phospho-4-(cytidine 5'-diphospho)-2-C-methyl-D-erythritol, EC 4.6.1.12
   2-phospho-4--cytidine5-diphospho-2-C-methyl-D-erythritol <=> 2-C-methyl-D-erythritol2-4-cyclodiphosphate + CMP  (cytosol_0)
   Genes: kb|g.261693.CDS.556

3. isopentenyl-diphosphate:NAD(P)+ oxidoreductase, EC 1.17.1.2
   H+ + 1-Hydroxy-2-methyl-2-butenyl 4-diphosphate + NADPH => Isopentenyldiphosphate + NADP + H2O  (cytosol_0)
   Genes: kb|g.261693.CDS.637

4. di-trans,poly-cis-Decaprenyl-diphosphate:isopentenyl-diphosphate, EC 2.5.1.31
   7 Isopentenyldiphosphate + trans,trans,cis-Geranylgeranyl diphosphate => Bactoprenyl diphosphate + 7 PPi  (cytosol_0)
   Genes: kb|g.261693.CDS.631 or kb|g.261693.CDS.66

5. dimethyallyl diphosphate:NADP+ oxidoreductase, EC 1.17.1.2
   H+ + 1-Hydroxy-2-methyl-2-butenyl 4-diphosphate + NADPH => NADP + H2O + DMAPP  (cytosol_0)
   Genes: kb|g.261693.CDS.637

6. 1-hydroxy-2-methyl-2-(E)-butenyl 4-diphosphate reductase (ipdp), EC 1.17.1.2
   H+ + NADH + 1-Hydroxy-2-methyl-2-butenyl 4-diphosphate => Isopentenyldiphosphate + H2O + NAD  (cytosol_0)
   Genes: kb|g.261693.CDS.637

7. 1-hydroxy-2-methyl-2-(E)-butenyl 4-diphosphate reductase (dmpp), EC 1.17.1.2
   H+ + NADH + 1-Hydroxy-2-methyl-2-butenyl 4-diphosphate => H2O + NAD + DMAPP  (cytosol_0)
   Genes: kb|g.261693.CDS.637

Genes: kb|g.261693.CDS.556, kb|g.261693.CDS.603, kb|g.261693.CDS.631, kb|g.261693.CDS.66, kb|g.261693.CDS.637